One subsystem of Gut microbiome atlas model msp_0216, a genome-scale metabolic model of Odoribacter laneus (metagenomic species pangenome msp_0216): 6 reactions.
The model file names no subsystems; reactions are grouped by the subsystem or pathway that their identifiers have in BiGG, VMH, KEGG or MetaCyc, so a group may be only a fragment of its pathway.

1. S-Formylglutathione hydrolase, EC 3.1.2.12
   H2O + S-Formylglutathione => GSH + Formate + H+  (cytosol)

2. rxn07849, EC 1.2.99.5
   H2O + Formylmethanofuran <=> Formate + Methanofuran  (cytosol)

3. Hydrogen:(acceptor) oxidoreductase, EC 1.12.98.1
   Coenzyme F420 + H2 => Reduced coenzyme F420  (cytosol)

4. ATP:D-fructose-6-phosphate 1-phosphotransferase, EC 2.7.1.11
   ATP + D-fructose-6-phosphate => ADP + D-fructose-1,6-bisphosphate  (cytosol)

5. D-Fructose-1,6-bisphosphate 1-phosphohydrolase, EC 3.1.3.11
   H2O + D-fructose-1,6-bisphosphate => Phosphate + H+ + D-fructose-6-phosphate  (cytosol)

6. D-Fructose-1,6-bisphosphate D-glyceraldehyde-3-phosphate-lyase, EC 4.1.2.13
   D-fructose-1,6-bisphosphate <=> Glycerone-phosphate + Glyceraldehyde3-phosphate  (cytosol)

Subsystem: Methane metabolism